The Consensus Genome-Scale Metabolic Model of Yeast (hongzhonglu/digital_cell_course): Transport [c, n]
Organism: Saccharomyces cerevisiae S288C
49 reactions.

reaction | equation | compartment | EC | gene rule | PMID
1D-myo-inositol 1,3,4,5,6-pentakisphosphate diffusion | myo-inositol 1,3,4,5,6-pentakisphosphate [cytoplasm] <=> myo-inositol 1,3,4,5,6-pentakisphosphate [nucleus] | several | - | - | -
2-oxoglutarate transport | 2-oxoglutarate [cytoplasm] <=> 2-oxoglutarate [nucleus] | several | - | - | -
acetate transport | acetate [cytoplasm] <=> acetate [nucleus] | several | - | - | -
acetyl-CoA transport | acetyl-CoA [cytoplasm] <=> acetyl-CoA [nucleus] | several | - | - | -
ADP transport | ADP [cytoplasm] <=> ADP [nucleus] | several | - | - | -
AMP transport | AMP [nucleus] <=> AMP [cytoplasm] | several | - | - | -
ATP diffusion | ATP [cytoplasm] <=> ATP [nucleus] | several | - | - | -
bicarbonate transport | bicarbonate [cytoplasm] <=> bicarbonate [nucleus] | several | - | - | -
CDP transport | CDP [cytoplasm] <=> CDP [nucleus] | several | - | - | -
CO2 transport | carbon dioxide [nucleus] <=> carbon dioxide [cytoplasm] | several | - | - | -
coenzyme A transport | coenzyme A [cytoplasm] <=> coenzyme A [nucleus] | several | - | - | -
dADP transport | dADP [cytoplasm] <=> dADP [nucleus] | several | - | - | -
dCDP transport | dCDP [cytoplasm] <=> dCDP [nucleus] | several | - | - | -
deamino-NAD+ diffusion | deamido-NAD(+) [cytoplasm] <=> deamido-NAD(+) [nucleus] | several | - | - | -
dGDP transport | dGDP [cytoplasm] <=> dGDP [nucleus] | several | - | - | -
dUDP diffusion | dUDP [cytoplasm] <=> dUDP [nucleus] | several | - | - | -
dUMP transport | dUMP [cytoplasm] <=> dUMP [nucleus] | several | - | - | -
GDP transport | GDP [cytoplasm] <=> GDP [nucleus] | several | - | - | -
H+ diffusion | H+ [cytoplasm] <=> H+ [nucleus] | several | - | - | -
hydrogen peroxide transport | hydrogen peroxide [cytoplasm] <=> hydrogen peroxide [nucleus] | several | - | - | -
inositol hexakisphosphate transport | myo-inositol hexakisphosphate [cytoplasm] <=> myo-inositol hexakisphosphate [nucleus] | several | - | - | -
L-glutamate transport | L-glutamate [cytoplasm] <=> L-glutamate [nucleus] | several | - | - | -
L-glutamine transport | L-glutamine [cytoplasm] <=> L-glutamine [nucleus] | several | - | - | -
nicotinamide diffusion | nicotinamide [cytoplasm] <=> nicotinamide [nucleus] | several | - | - | -
NMN transport | NMN [cytoplasm] <=> NMN [nucleus] | several | - | - | -
UMP transport | UMP [cytoplasm] <=> UMP [nucleus] | several | - | - | -
water diffusion | H2O [cytoplasm] <=> H2O [nucleus] | several | - | - | -
1-phosphatidyl-1D-myo-inositol 4,5-bisphosphate (1-16:0, 2-16:1) transport, nucleus-cytoplasm | 1-phosphatidyl-1D-myo-inositol 4,5-bisphosphate (1-16:0, 2-16:1) [nucleus] <=> 1-phosphatidyl-1D-myo-inositol 4,5-bisphosphate (1-16:0, 2-16:1) [cytoplasm] | several | - | - | -
1-phosphatidyl-1D-myo-inositol 4,5-bisphosphate (1-16:1, 2-16:1) transport, nucleus-cytoplasm | 1-phosphatidyl-1D-myo-inositol 4,5-bisphosphate (1-16:1, 2-16:1) [nucleus] <=> 1-phosphatidyl-1D-myo-inositol 4,5-bisphosphate (1-16:1, 2-16:1) [cytoplasm] | several | - | - | -
1-phosphatidyl-1D-myo-inositol 4,5-bisphosphate (1-18:0, 2-16:1) transport, nucleus-cytoplasm | 1-phosphatidyl-1D-myo-inositol 4,5-bisphosphate (1-18:0, 2-16:1) [nucleus] <=> 1-phosphatidyl-1D-myo-inositol 4,5-bisphosphate (1-18:0, 2-16:1) [cytoplasm] | several | - | - | -
1-phosphatidyl-1D-myo-inositol 4,5-bisphosphate (1-18:1, 2-16:1) transport, nucleus-cytoplasm | 1-phosphatidyl-1D-myo-inositol 4,5-bisphosphate (1-18:1, 2-16:1) [nucleus] <=> 1-phosphatidyl-1D-myo-inositol 4,5-bisphosphate (1-18:1, 2-16:1) [cytoplasm] | several | - | - | -
1-phosphatidyl-1D-myo-inositol 4,5-bisphosphate (1-16:0, 2-18:1) transport, nucleus-cytoplasm | 1-phosphatidyl-1D-myo-inositol 4,5-bisphosphate (1-16:0, 2-18:1) [nucleus] <=> 1-phosphatidyl-1D-myo-inositol 4,5-bisphosphate (1-16:0, 2-18:1) [cytoplasm] | several | - | - | -
1-phosphatidyl-1D-myo-inositol 4,5-bisphosphate (1-16:1, 2-18:1) transport, nucleus-cytoplasm | 1-phosphatidyl-1D-myo-inositol 4,5-bisphosphate (1-16:1, 2-18:1) [nucleus] <=> 1-phosphatidyl-1D-myo-inositol 4,5-bisphosphate (1-16:1, 2-18:1) [cytoplasm] | several | - | - | -
1-phosphatidyl-1D-myo-inositol 4,5-bisphosphate (1-18:0, 2-18:1) transport, nucleus-cytoplasm | 1-phosphatidyl-1D-myo-inositol 4,5-bisphosphate (1-18:0, 2-18:1) [nucleus] <=> 1-phosphatidyl-1D-myo-inositol 4,5-bisphosphate (1-18:0, 2-18:1) [cytoplasm] | several | - | - | -
1-phosphatidyl-1D-myo-inositol 4,5-bisphosphate (1-18:1, 2-18:1) transport, nucleus-cytoplasm | 1-phosphatidyl-1D-myo-inositol 4,5-bisphosphate (1-18:1, 2-18:1) [nucleus] <=> 1-phosphatidyl-1D-myo-inositol 4,5-bisphosphate (1-18:1, 2-18:1) [cytoplasm] | several | - | - | -
diglyceride (1-16:0, 2-16:1) transport, nucleus-cytoplasm | diglyceride (1-16:0, 2-16:1) [nucleus] <=> diglyceride (1-16:0, 2-16:1) [cytoplasm] | several | - | - | -
diglyceride (1-16:1, 2-16:1) transport, nucleus-cytoplasm | diglyceride (1-16:1, 2-16:1) [nucleus] <=> diglyceride (1-16:1, 2-16:1) [cytoplasm] | several | - | - | -
diglyceride (1-18:0, 2-16:1) transport, nucleus-cytoplasm | diglyceride (1-18:0, 2-16:1) [nucleus] <=> diglyceride (1-18:0, 2-16:1) [cytoplasm] | several | - | - | -
diglyceride (1-18:1, 2-16:1) transport, nucleus-cytoplasm | diglyceride (1-18:1, 2-16:1) [nucleus] <=> diglyceride (1-18:1, 2-16:1) [cytoplasm] | several | - | - | -
diglyceride (1-16:0, 2-18:1) transport, nucleus-cytoplasm | diglyceride (1-16:0, 2-18:1) [nucleus] <=> diglyceride (1-16:0, 2-18:1) [cytoplasm] | several | - | - | -
diglyceride (1-16:1, 2-18:1) transport, nucleus-cytoplasm | diglyceride (1-16:1, 2-18:1) [nucleus] <=> diglyceride (1-16:1, 2-18:1) [cytoplasm] | several | - | - | -
diglyceride (1-18:0, 2-18:1) transport, nucleus-cytoplasm | diglyceride (1-18:0, 2-18:1) [nucleus] <=> diglyceride (1-18:0, 2-18:1) [cytoplasm] | several | - | - | -
diglyceride (1-18:1, 2-18:1) transport, nucleus-cytoplasm | diglyceride (1-18:1, 2-18:1) [nucleus] <=> diglyceride (1-18:1, 2-18:1) [cytoplasm] | several | - | - | -
ADP-ribose transport | ADP-ribose [cytoplasm] <=> ADP-ribose [nucleus] | several | - | - | -
UDP transport | UDP [cytoplasm] <=> UDP [nucleus] | several | - | - | -
TRX1 disulphide transport | TRX1 disulphide [cytoplasm] <=> TRX1 disulphide [nucleus] | several | - | - | -
(R)-acetoin transport | (R)-acetoin [cytoplasm] + H+ [cytoplasm] <=> H+ [nucleus] + (R)-acetoin [nucleus] | several | - | - | -
S-adenosyl-L-methionine transport | S-adenosyl-L-methionine [cytoplasm] <=> S-adenosyl-L-methionine [nucleus] | several | - | - | -
polyphosphate transport, c-n | H+ [cytoplasm] + polyphosphate [cytoplasm] <=> H+ [nucleus] + polyphosphate [nucleus] | several | - | - | -